Lactobacillus jensenii 1153 (Tjmoutinho/Lactobacillus): Purine metabolism
Organism: Lactobacillus jensenii 1153
38 reactions and 24 genes.
The model file names no subsystems; reactions are grouped by the subsystem or pathway that their identifiers have in BiGG, VMH, KEGG or MetaCyc, so a group may be only a fragment of its pathway.

reaction | equation | compartment | EC | gene rule | PMID
ATP phosphohydrolase (protein-secreting) | H2O + ATP => ADP + Phosphate + H+ | cytosol | 3.6.1.15, 3.6.1.3, 3.6.1.5 | 440497_._10_._peg_._384 | -
guanosine-3',5'-bis(diphosphate) 3'-diphosphohydrolase | H2O + Guanosine 3',5'-bis(diphosphate) => PPi + GDP | cytosol | 3.1.7.2 | 440497_._10_._peg_._1026 | -
ATP:AMP phosphotransferase | ATP + AMP + H+ <=> 2 ADP | cytosol | 2.7.4.3 | 440497_._10_._peg_._1328 | -
2'-Deoxyguanosine 5'-triphosphate:oxydized-thioredoxin 2'-oxidoreductase | GTP + trdrd => H2O + dGTP + trdox | cytosol | 1.17.4.2 | 440497_._10_._peg_._702 | -
ATP:dGDP phosphotransferase | ATP + dGDP <=> ADP + dGTP | cytosol | 2.7.4.6 | 440497_._10_._peg_._387 | -
rxn04457 | 5-Hydroxy-2-oxo-4-ureido-2,5-dihydro-1H-imidazole-5-carboxylate => CO2 + (R)-Allantoin | cytosol | - | - | -
ATP:deoxyguanosine 5'-phosphotransferase | ATP + Deoxyguanosine <=> ADP + H+ + dGMP | cytosol | 2.7.1.113 | ((440497_._10_._peg_._839 or 440497_._10_._peg_._840) and (440497_._10_._peg_._839 or 440497_._10_._peg_._840)) or (440497_._10_._peg_._839 or 440497_._10_._peg_._840) | -
ATP:(d)GMP phosphotransferase | ATP + H+ + dGMP <=> ADP + dGDP | cytosol | 2.7.4.12, 2.7.4.8 | 440497_._10_._peg_._1276 or 440497_._10_._peg_._1276 | -
Adenosine ribohydrolase | H2O + Adenosine <=> D-Ribose + Adenine | cytosol | 3.2.2.1, 3.2.2.7, 3.2.2.8 | 440497_._10_._peg_._547 or 440497_._10_._peg_._774 | -
Xanthosine ribohydrolase | H2O + Xanthosine <=> D-Ribose + XAN | cytosol | 3.2.2.1, 3.2.2.8 | 440497_._10_._peg_._547 or 440497_._10_._peg_._774 | -
Inosine ribohydrolase | H2O + Inosine <=> D-Ribose + HYXN | cytosol | 3.2.2.1, 3.2.2.2, 3.2.2.8 | 440497_._10_._peg_._547 or 440497_._10_._peg_._774 | -
Guanosine ribohydrolase | H2O + Guanosine <=> D-Ribose + Guanine | cytosol | 3.2.2.1, 3.2.2.8 | 440497_._10_._peg_._547 or 440497_._10_._peg_._774 | -
GMP:diphosphate 5-phospho-alpha-D-ribosyltransferase | PRPP + Guanine => PPi + H+ + GMP | cytosol | 2.4.2.22, 2.4.2.7, 2.4.2.8 | 440497_._10_._peg_._1125 | -
inosine-5'-phosphate:NADP+ oxidoreductase (aminating) | NADPH + 2 H+ + GMP => NADP + NH3 + IMP | cytosol | 1.6.6.8, 1.7.1.7 | 440497_._10_._peg_._872 | -
IMP:L-aspartate ligase (GDP-forming) | GTP + L-Aspartate + IMP => Phosphate + GDP + 2 H+ + Adenylosuccinate | cytosol | 6.3.4.4 | 440497_._10_._peg_._873 | -
N6-(1,2-dicarboxyethyl)AMP AMP-lyase (fumarate-forming) | Adenylosuccinate <=> AMP + Fumarate | cytosol | 4.3.2.2 | 440497_._10_._peg_._874 or 440497_._10_._peg_._874 | -
1-(5'-Phosphoribosyl)-5-amino-4-(N-succinocarboxamide)-imidazole AMP-lyase | SAICAR <=> H+ + Fumarate + AICAR | cytosol | 4.3.2.2 | 440497_._10_._peg_._874 or 440497_._10_._peg_._874 | -
IMP:NAD+ oxidoreductase | H2O + NAD + IMP <=> NADH + H+ + XMP | cytosol | 1.1.1.205 | 440497_._10_._peg_._1343 | -
Xanthosine-5'-phosphate:L-glutamine amido-ligase (AMP-forming) | H2O + ATP + L-Glutamine + XMP => PPi + AMP + L-Glutamate + 3 H+ + GMP | cytosol | 6.3.5.2 | - | -
ATP:GMP phosphotransferase | ATP + H+ + GMP <=> ADP + GDP | cytosol | 2.7.4.8 | 440497_._10_._peg_._1276 or 440497_._10_._peg_._1276 | -
Guanine aminohydrolase | H2O + H+ + Guanine => NH3 + XAN | cytosol | 3.5.4.3 | 440497_._10_._peg_._1322 | -
XMP:pyrophosphate phosphoribosyltransferase | PRPP + XAN => PPi + H+ + XMP | cytosol | 2.4.2.22, 2.4.2.8 | 440497_._10_._peg_._1125 or 440497_._10_._peg_._766 | -
IMP:diphosphate phospho-D-ribosyltransferase | PRPP + HYXN => PPi + H+ + IMP | cytosol | 2.4.2.8 | 440497_._10_._peg_._1125 | -
AMP:diphosphate phospho-D-ribosyltransferase | PRPP + Adenine => PPi + AMP + H+ | cytosol | 2.4.2.7, 2.4.2.8 | 440497_._10_._peg_._1082 | -
ATP:GDP phosphotransferase | ATP + GDP <=> ADP + GTP | cytosol | 2.7.4.6 | 440497_._10_._peg_._387 | -
ATP:IDP phosphotransferase | ATP + IDP <=> ADP + ITP | cytosol | 2.7.4.6 | 440497_._10_._peg_._387 | -
ADPribose ribophosphohydrolase | H2O + ADPribose => AMP + 2 H+ + ribose-5-phosphate | cytosol | 3.6.1.-, 3.6.1.13, 3.6.1.21 | 440497_._10_._peg_._589 | -
ATP:deoxyadenosine 5'-phosphotransferase | ATP + Deoxyadenosine <=> ADP + H+ + dAMP | cytosol | 2.7.1.76 | (440497_._10_._peg_._839 or 440497_._10_._peg_._840) and (440497_._10_._peg_._839 or 440497_._10_._peg_._840) | -
ATP:dAMP phosphotransferase | ATP + H+ + dAMP <=> ADP + dADP | cytosol | 2.7.4.11, 2.7.4.3 | 440497_._10_._peg_._1328 | -
ATP:dADP phosphotransferase | ATP + dADP <=> ADP + dATP | cytosol | 2.7.4.6 | 440497_._10_._peg_._387 | -
ATP:GTP 3'-diphosphotransferase | ATP + GTP <=> AMP + 2 H+ + Guanosine 5'-triphosphate,3'-diphosphate | cytosol | 2.7.6.5 | 440497_._10_._peg_._1026 or (440497_._10_._peg_._1166 or 440497_._10_._peg_._383) | -
ATP diphosphate-lyase (cyclizing; 3',5'-cyclic-AMP-forming) | ATP => PPi + H+ + cAMP | cytosol | 4.6.1.1 | 440497_._10_._peg_._1165 or 440497_._10_._peg_._1165 | -
2',3'-Cyclic AMP 3'-nucleotidohydrolase | H2O + 2',3'-Cyclic AMP => H+ + 3'-AMP | cytosol | 3.1.4.16 | 440497_._10_._peg_._537 | -
2',3'-Cyclic GMP 3'-nucleotidohydrolase | H2O + 2',3'-Cyclic GMP => H+ + Gp | cytosol | 3.1.4.16 | 440497_._10_._peg_._537 | -
ATP:carbamate phosphotransferase | ATP + CO2 + NH3 <=> ADP + 2 H+ + Carbamoylphosphate | cytosol | 2.7.2.2 | 440497_._10_._peg_._255 | -
Deoxyadenosine aminohydrolase | H2O + H+ + Deoxyadenosine => NH3 + Deoxyinosine | cytosol | 3.5.4.4 | 440497_._10_._peg_._1322 | -
Adenosine aminohydrolase | H2O + H+ + Adenosine => NH3 + Inosine | cytosol | 3.5.4.4 | 440497_._10_._peg_._1322 | -
2'-Deoxyadenosine 5'-triphosphate:oxydized-thioredoxin 2'-oxidoreductase | ATP + trdrd => H2O + dATP + trdox | cytosol | 1.17.4.2 | 440497_._10_._peg_._702 | -

Genes: 440497_._10_._peg_._1125, 440497_._10_._peg_._384, 440497_._10_._peg_._874, 440497_._10_._peg_._1026, 440497_._10_._peg_._872, 440497_._10_._peg_._1328, 440497_._10_._peg_._702, 440497_._10_._peg_._839, 440497_._10_._peg_._840, 440497_._10_._peg_._547, 440497_._10_._peg_._774, 440497_._10_._peg_._1082, 440497_._10_._peg_._387, 440497_._10_._peg_._873, 440497_._10_._peg_._1276, 440497_._10_._peg_._766, 440497_._10_._peg_._589, 440497_._10_._peg_._1166, 440497_._10_._peg_._383, 440497_._10_._peg_._1165, 440497_._10_._peg_._537, 440497_._10_._peg_._1343, 440497_._10_._peg_._255, 440497_._10_._peg_._1322